AGORA2 Escherichia coli KTE186: Butanoate metabolism
Organism: Escherichia coli KTE186
9 reactions and 11 genes.

- (S)-3-hydroxybutanoyl-CoA(4-) ⇌ (R)-3-hydroxybutanoyl-CoA(4-) in the cytosol. (S)-3-Hydroxybutanoyl-coa[c] 3-epimerase (EC 5.1.2.3), encoded by (A13I_RS23250 or A13I_RS15310) or (A13I_RS23250 or A13I_RS15310).
- Acetoacetyl-CoA + Acetate ⇌ Acetoacetate + Acetyl-CoA in the cytosol. Acetyl-CoA:acetoacetyl-CoA transferase, reversible (EC 2.8.3.8), encoded by (A13I_RS03190 or A13I_RS23825) and (A13I_RS23820 or A13I_RS03190).
- (R)-3-hydroxybutyrate + Nicotinamide adenine dinucleotide ⇌ Acetoacetate + proton + Nicotinamide adenine dinucleotide - reduced in the cytosol. (R)-3-Hydroxybutanoate:NAD+ oxidoreductase (EC 1.1.1.30), encoded by A13I_RS21585.
- Acetate + Butanoyl-CoA ⇌ Acetyl-CoA + Butyrate in the cytosol. Acetyl-CoA:butyrate-CoA transferase, reversible (EC 2.8.3.8), encoded by (A13I_RS23820 or A13I_RS03190) and (A13I_RS03190 or A13I_RS23825).
- Flavin adenine dinucleotide oxidized + glutaryl-CoA(5-) + proton → crotonoyl-CoA(4-) + Carbon dioxide + Flavin adenine dinucleotide reduced in the cytosol. glutaryl-CoA dehydrogenase (EC 1.3.8.6), no gene assigned.
- crotonoyl-CoA(4-) + proton + Nicotinamide adenine dinucleotide - reduced ⇌ Butanoyl-CoA + Nicotinamide adenine dinucleotide in the cytosol. acyl-CoA dehydrogenase (butanoyl-CoA) (EC 1.3.8.1), encoded by A13I_RS10765.
- D-Malate + Nicotinamide adenine dinucleotide → Carbon dioxide + Nicotinamide adenine dinucleotide - reduced + Pyruvate in the cytosol. malate decarboxylating oxidoreductase (decarboxylating) (EC 1.1.1.83), encoded by A13I_RS0126655 and A13I_RS0126655.
- Water + Nicotinamide adenine dinucleotide + Succinic semialdehyde ⇌ 2 proton + Nicotinamide adenine dinucleotide - reduced + Succinate in the cytosol. succinate-semialdehyde dehydrogenase (NAD), reversible (EC 1.2.1.16, 1.2.1.24), encoded by A13I_RS04245 or WP_000450724.1.
- Water + Nicotinamide adenine dinucleotide phosphate + Succinic semialdehyde ⇌ 2 proton + Nicotinamide adenine dinucleotide phosphate - reduced + Succinate in the cytosol. succinate-semialdehyde dehydrogenase (NADP), reversible (EC 1.2.1.16), encoded by A13I_RS21970.